bin_067 (David-Lee86/min-com-choc): L-threonine degradation I
Organism: an organism or community that the file does not name
6 reactions and 3 genes.

- propanoate + ATP ⇌ propanoyl phosphate + ADP in the cytosol. ATP:acetate phosphotransferase, encoded by (bin_067_contig4_4766_5971_+) or (bin_067_contig29_10348_11547_-) or (bin_067_contig9_10453_11634_-).
- L-threonine → (2Z)-2-aminobut-2-enoate + H2O + H+ in the cytosol. RXN-15122, no gene assigned.
- (2Z)-2-aminobut-2-enoate → 2-iminobutanoate in the cytosol. RXN-15121, no gene assigned.
- 2-iminobutanoate + H2O + H+ → 2-oxobutanoate + ammonium in the cytosol. RXN-15123, no gene assigned.
- 2-oxobutanoate + CoA → propanoyl-CoA + formate in the cytosol. Acetyl-CoA:formate C-acetyltransferase, no gene assigned.
- propanoyl-CoA + phosphate → propanoyl phosphate + CoA in the cytosol. acetyl-CoA:phosphate acetyltransferase, no gene assigned.

Genes: bin_067_contig4_4766_5971_+, bin_067_contig29_10348_11547_-, bin_067_contig9_10453_11634_-